Valine, leucine and isoleucine degradation - Xenorhabdus nematophila AN6/1
KEGG pathway xnm00280
Organism: Xenorhabdus nematophila AN6/1 (Prokaryotes > Bacteria > Enterobacteria > Xenorhabdus)
Genes are placed on KEGG's reference pathway by orthology. The organism may not use every step.
Class: Metabolism > Amino acid metabolism

## Reactions
L-Leucine <=> 4-Methyl-2-oxopentanoate. L-Leucine + 2-Oxoglutarate <=> 4-Methyl-2-oxopentanoate + L-Glutamate (R01090, EC 2.6.1.42). Catalysed by branched-chain amino acid aminotransferase: ilvE (XNC2_0362).
4-Methyl-2-oxopentanoate + Thiamin diphosphate => 3-Methyl-1-hydroxybutyl-ThPP. 4-Methyl-2-oxopentanoate + Thiamin diphosphate <=> 3-Methyl-1-hydroxybutyl-ThPP + CO2 (R07601, EC 1.2.4.4). Catalysed by 2-oxoisovalerate dehydrogenase E1 component: XNC2_1709.
3-Methyl-1-hydroxybutyl-ThPP + Enzyme N6-(lipoyl)lysine <=> [Dihydrolipoyllysine-residue (2-methylpropanoyl)transferase] S-(3-methylbutanoyl)dihydrolipoyllysine + Thiamin diphosphate (R07602, EC 1.2.4.4). Catalysed by 2-oxoisovalerate dehydrogenase E1 component: XNC2_1709.
Enzyme N6-(dihydrolipoyl)lysine => Enzyme N6-(lipoyl)lysine. Enzyme N6-(dihydrolipoyl)lysine + NAD+ <=> Enzyme N6-(lipoyl)lysine + NADH + H+ (R07618, EC 1.8.1.4). Catalysed by dihydrolipoyl dehydrogenase: lpd (XNC2_1065).
Propanoyl-CoA => (S)-Methylmalonyl-CoA. ATP + Propanoyl-CoA + HCO3- <=> ADP + Orthophosphate + (S)-Methylmalonyl-CoA (R01859, EC 6.4.1.3). Catalysed by acetyl-CoA/propionyl-CoA/long-chain acyl-CoA carboxylase, biotin carboxylase, biotin carboxyl carrier protein: accA (XNC2_0619).
3-Methyl-2-oxobutanoic acid + Thiamin diphosphate => 2-Methyl-1-hydroxypropyl-ThPP. 3-Methyl-2-oxobutanoic acid + Thiamin diphosphate <=> 2-Methyl-1-hydroxypropyl-ThPP + CO2 (R07599, EC 1.2.4.4). Catalysed by 2-oxoisovalerate dehydrogenase E1 component: XNC2_1709.
2-Methyl-1-hydroxypropyl-ThPP + Enzyme N6-(lipoyl)lysine <=> [Dihydrolipoyllysine-residue (2-methylpropanoyl)transferase] S-(2-methylpropanoyl)dihydrolipoyllysine + Thiamin diphosphate (R07600, EC 1.2.4.4). Catalysed by 2-oxoisovalerate dehydrogenase E1 component: XNC2_1709.
(S)-3-Methyl-2-oxopentanoic acid + Thiamin diphosphate => 2-Methyl-1-hydroxybutyl-ThPP. (S)-3-Methyl-2-oxopentanoic acid + Thiamin diphosphate <=> 2-Methyl-1-hydroxybutyl-ThPP + CO2 (R07603, EC 1.2.4.4). Catalysed by 2-oxoisovalerate dehydrogenase E1 component: XNC2_1709.
Enzyme N6-(lipoyl)lysine + 2-Methyl-1-hydroxybutyl-ThPP => [Dihydrolipoyllysine-residue (2-methylpropanoyl)transferase] S-(2-methylbutanoyl)dihydrolipoyllysine + Thiamin diphosphate. 2-Methyl-1-hydroxybutyl-ThPP + Enzyme N6-(lipoyl)lysine <=> [Dihydrolipoyllysine-residue (2-methylpropanoyl)transferase] S-(2-methylbutanoyl)dihydrolipoyllysine + Thiamin diphosphate (R07604, EC 1.2.4.4). Catalysed by 2-oxoisovalerate dehydrogenase E1 component: XNC2_1709.
2-Methylbut-2-enoyl-CoA => (2S,3S)-3-Hydroxy-2-methylbutanoyl-CoA. (2S,3S)-3-Hydroxy-2-methylbutanoyl-CoA <=> 2-Methylbut-2-enoyl-CoA + H2O (R04204, EC 4.2.1.17). Catalysed by enoyl-CoA hydratase: paaF (XNC2_4463); 3-hydroxyacyl-CoA dehydrogenase / enoyl-CoA hydratase / 3-hydroxybutyryl-CoA epimerase: fadJ (XNC2_3073); 3-hydroxyacyl-CoA dehydrogenase / enoyl-CoA hydratase / 3-hydroxybutyryl-CoA epimerase / enoyl-CoA isomerase: fadB (XNC2_3729).
(2S,3S)-3-Hydroxy-2-methylbutanoyl-CoA <=> 2-Methylacetoacetyl-CoA. (2S,3S)-3-Hydroxy-2-methylbutanoyl-CoA + NAD+ <=> 2-Methylacetoacetyl-CoA + NADH + H+ (R04203, EC 1.1.1.35). Catalysed by 3-hydroxyacyl-CoA dehydrogenase / enoyl-CoA hydratase / 3-hydroxybutyryl-CoA epimerase: fadJ; 3-hydroxyacyl-CoA dehydrogenase / enoyl-CoA hydratase / 3-hydroxybutyryl-CoA epimerase / enoyl-CoA isomerase: fadB.
2-Methylacetoacetyl-CoA => Propanoyl-CoA + Acetyl-CoA. Propanoyl-CoA + Acetyl-CoA <=> CoA + 2-Methylacetoacetyl-CoA (R00927, EC 2.3.1.16). Catalysed by acetyl-CoA acyltransferase: fadA (XNC2_3730), fadI (XNC2_3074).
Acetyl-CoA <=> Acetoacetyl-CoA. 2 Acetyl-CoA <=> CoA + Acetoacetyl-CoA (R00238, EC 2.3.1.16). Catalysed by acetyl-CoA acyltransferase: fadA, fadI.
2-Methylprop-2-enoyl-CoA => (S)-3-Hydroxyisobutyryl-CoA. 2-Methylprop-2-enoyl-CoA + H2O <=> (S)-3-Hydroxyisobutyryl-CoA (R04224, EC 4.2.1.17). Catalysed by enoyl-CoA hydratase: paaF; 3-hydroxyacyl-CoA dehydrogenase / enoyl-CoA hydratase / 3-hydroxybutyryl-CoA epimerase: fadJ; 3-hydroxyacyl-CoA dehydrogenase / enoyl-CoA hydratase / 3-hydroxybutyryl-CoA epimerase / enoyl-CoA isomerase: fadB.
(S)-Methylmalonate semialdehyde => Methylmalonate. (S)-Methylmalonate semialdehyde + NAD+ + H2O <=> Methylmalonate + NADH + H+ (R03869, EC 1.2.1.3). Catalysed by aldehyde dehydrogenase (NAD+): aldB (XNC2_0859).
3-Methylcrotonyl-CoA <=> 3-Hydroxyisovaleryl-CoA. 3-Hydroxyisovaleryl-CoA <=> 3-Methylcrotonyl-CoA + H2O (R04137, EC 4.2.1.17). Catalysed by enoyl-CoA hydratase: paaF; 3-hydroxyacyl-CoA dehydrogenase / enoyl-CoA hydratase / 3-hydroxybutyryl-CoA epimerase: fadJ; 3-hydroxyacyl-CoA dehydrogenase / enoyl-CoA hydratase / 3-hydroxybutyryl-CoA epimerase / enoyl-CoA isomerase: fadB.
L-Valine <=> 3-Methyl-2-oxobutanoic acid. L-Valine + 2-Oxoglutarate <=> 3-Methyl-2-oxobutanoic acid + L-Glutamate (R01214, EC 2.6.1.42). Catalysed by branched-chain amino acid aminotransferase: ilvE.
2-Methyl-3-oxopropanoate => Propanoyl-CoA. 2-Methyl-3-oxopropanoate + CoA + NAD+ <=> Propanoyl-CoA + CO2 + NADH + H+ (R00922, EC 1.2.1.27). Catalysed by malonate-semialdehyde dehydrogenase (acetylating) / methylmalonate-semialdehyde dehydrogenase: mmsA (XNC2_2185), mmsA (XNC2_2865).
L-Isoleucine <=> (S)-3-Methyl-2-oxopentanoic acid. L-Isoleucine + 2-Oxoglutarate <=> (S)-3-Methyl-2-oxopentanoic acid + L-Glutamate (R02199, EC 2.6.1.42). Catalysed by branched-chain amino acid aminotransferase: ilvE.
L-3-Aminoisobutanoate <=> (S)-Methylmalonate semialdehyde. L-Alanine + (S)-Methylmalonate semialdehyde <=> Pyruvate + L-3-Aminoisobutanoate (R04187, EC 2.6.1.18). Catalysed by beta-alanine--pyruvate transaminase: XNC2_2184.
